# Metabolic pathways - Momordica charantia (bitter melon) (part 4 of 13)
KEGG pathway mcha01100
Organism: Momordica charantia (bitter melon) (Eukaryotes > Plants > Eudicots > Cucumber family)
Genes are placed on KEGG's reference pathway by orthology. The organism may not use every step.

Gibberellin A12 biosynthesis, plants, GAPP => GA12 (module M00927, complete in this genome):
Step 3: ent-Kaurene <=> Kaur-16-en-18-ol. ent-Kaurene + [Reduced NADPH---hemoprotein reductase] + Oxygen <=> Kaur-16-en-18-ol + [Oxidized NADPH---hemoprotein reductase] + H2O (R06291, EC 1.14.14.86). Catalysed by ent-kaurene oxidase: GA3 (111010641).
Step 4: Kaur-16-en-18-ol <=> Kaur-16-en-18-al. Kaur-16-en-18-ol + [Reduced NADPH---hemoprotein reductase] + Oxygen <=> Kaur-16-en-18-al + [Oxidized NADPH---hemoprotein reductase] + 2 H2O (R06292, EC 1.14.14.86). Catalysed by ent-kaurene oxidase: GA3.
Step 5: Kaur-16-en-18-al <=> Kaur-16-en-18-oic acid. Kaur-16-en-18-al + [Reduced NADPH---hemoprotein reductase] + Oxygen <=> Kaur-16-en-18-oic acid + [Oxidized NADPH---hemoprotein reductase] + H2O (R06293, EC 1.14.14.86). Catalysed by ent-kaurene oxidase: GA3.
Step 6: Kaur-16-en-18-oic acid <=> ent-7alpha-Hydroxykaur-16-en-19-oic acid. Kaur-16-en-18-oic acid + [Reduced NADPH---hemoprotein reductase] + Oxygen <=> ent-7alpha-Hydroxykaur-16-en-19-oic acid + [Oxidized NADPH---hemoprotein reductase] + H2O (R06294, EC 1.14.14.107). Catalysed by ent-kaurenoic acid monooxygenase: 111016043, 111022826.
Step 7: ent-7alpha-Hydroxykaur-16-en-19-oic acid <=> Gibberellin A12 aldehyde. ent-7alpha-Hydroxykaur-16-en-19-oic acid + [Reduced NADPH---hemoprotein reductase] + Oxygen <=> Gibberellin A12 aldehyde + [Oxidized NADPH---hemoprotein reductase] + 2 H2O (R06295, EC 1.14.14.107). Catalysed by ent-kaurenoic acid monooxygenase: 111016043, 111022826.
Step 8: Gibberellin A12 aldehyde <=> Gibberellin A12. Gibberellin A12 aldehyde + [Reduced NADPH---hemoprotein reductase] + Oxygen <=> Gibberellin A12 + [Oxidized NADPH---hemoprotein reductase] + H2O (R06297, EC 1.14.14.107). Catalysed by ent-kaurenoic acid monooxygenase: 111016043, 111022826.

Gibberellin A4/A1 biosynthesis, plants, GA12/GA53 => GA4/GA1 (module M00928, complete in this genome):
Step 1: Gibberellin A12 <=> Gibberellin A15 open lactone. Gibberellin A12 + 2-Oxoglutarate + Oxygen <=> Gibberellin A15 open lactone + Succinate + CO2 (R06322, EC 1.14.11.12). Catalysed by gibberellin-44 dioxygenase: 111005453, 111011612, 111011662, 111011962, 111018908, 111023125.
Step 2: Gibberellin A15 open lactone <=> Gibberellin A24. Gibberellin A15 open lactone + 2-Oxoglutarate + Oxygen <=> Gibberellin A24 + Succinate + CO2 + H2O (R06323, EC 1.14.11.12). Catalysed by gibberellin-44 dioxygenase: 111005453, 111011612, 111011662, 111011962, 111018908, 111023125.
Step 3: Gibberellin A24 <=> Gibberellin A9. Gibberellin A24 <=> Gibberellin A9 + CO2 (R06326, EC 1.14.11.12). Catalysed by gibberellin-44 dioxygenase: 111005453, 111011612, 111011662, 111011962, 111018908, 111023125.
Step 4: Gibberellin A9 <=> Gibberellin A4. Gibberellin A9 + 2-Oxoglutarate + Oxygen <=> Gibberellin A4 + Succinate + CO2 (R06336, EC 1.14.11.15). Catalysed by gibberellin 3beta-dioxygenase: 111004962, 111004980, 111014979, 111015603.
Step 5: New starting compound: Gibberellin A53 <=> Gibberellin A44 diacid. Gibberellin A53 + 2-Oxoglutarate + Oxygen <=> Gibberellin A44 diacid + Succinate + CO2 (R05097, EC 1.14.11.12). Catalysed by gibberellin-44 dioxygenase: 111005453, 111011612, 111011662, 111011962, 111018908, 111023125.
Step 6: Gibberellin A44 diacid <=> Gibberellin A19. Gibberellin A44 diacid + 2-Oxoglutarate + Oxygen <=> Gibberellin A19 + Succinate + CO2 + H2O (R03806, EC 1.14.11.12). Catalysed by gibberellin-44 dioxygenase: 111005453, 111011612, 111011662, 111011962, 111018908, 111023125.
Step 7: Gibberellin A19 <=> Gibberellin A20. Gibberellin A19 + 2 2-Oxoglutarate + 2 Oxygen <=> Gibberellin A20 + 3 CO2 + 2 Succinate + H2O (R03807, EC 1.14.11.12). Catalysed by gibberellin-44 dioxygenase: 111005453, 111011612, 111011662, 111011962, 111018908, 111023125.
Step 8: Gibberellin A20 <=> Gibberellin A1. Gibberellin A20 + 2-Oxoglutarate + Oxygen <=> Gibberellin A1 + Succinate + CO2 (R03009, EC 1.14.11.15). Catalysed by gibberellin 3beta-dioxygenase: 111004962, 111004980, 111014979, 111015603.

Shikimate pathway, phosphoenolpyruvate + erythrose-4P => chorismate (module M00022, complete in this genome):
Step 1: Phosphoenolpyruvate + D-Erythrose 4-phosphate <=> 2-Dehydro-3-deoxy-D-arabino-heptonate 7-phosphate. Phosphoenolpyruvate + D-Erythrose 4-phosphate + H2O <=> 2-Dehydro-3-deoxy-D-arabino-heptonate 7-phosphate + Orthophosphate (R01826, EC 2.5.1.54). Catalysed by 3-deoxy-7-phosphoheptulonate synthase: 111004835, DHS1 (111005647), 111012226, 111022651.
Step 2: 2-Dehydro-3-deoxy-D-arabino-heptonate 7-phosphate <=> 3-Dehydroquinate. 2-Dehydro-3-deoxy-D-arabino-heptonate 7-phosphate <=> 3-Dehydroquinate + Orthophosphate (R03083, EC 4.2.3.4). Catalysed by 3-dehydroquinate synthase: 111014869.
Step 3: 3-Dehydroquinate <=> 3-Dehydroshikimate. 3-Dehydroquinate <=> 3-Dehydroshikimate + H2O (R03084, EC 4.2.1.10). Catalysed by 3-dehydroquinate dehydratase / shikimate dehydrogenase: MEE32 (111005674).
Step 4: 3-Dehydroshikimate <=> Shikimate. Shikimate + NADP+ <=> 3-Dehydroshikimate + NADPH + H+ (R02413, EC 1.1.1.25). Catalysed by 3-dehydroquinate dehydratase / shikimate dehydrogenase: MEE32.
Step 5: Shikimate <=> Shikimate 3-phosphate. ATP + Shikimate <=> ADP + Shikimate 3-phosphate (R02412, EC 2.7.1.71). Catalysed by shikimate kinase: SK1 (111005325), 111024387.
Step 6: Shikimate 3-phosphate <=> 5-O-(1-Carboxyvinyl)-3-phosphoshikimate. Phosphoenolpyruvate + Shikimate 3-phosphate <=> Orthophosphate + 5-O-(1-Carboxyvinyl)-3-phosphoshikimate (R03460, EC 2.5.1.19). Catalysed by 3-phosphoshikimate 1-carboxyvinyltransferase: 111016151.
Step 7: 5-O-(1-Carboxyvinyl)-3-phosphoshikimate <=> Chorismate. 5-O-(1-Carboxyvinyl)-3-phosphoshikimate <=> Chorismate + Orthophosphate (R01714, EC 4.2.3.5). Catalysed by chorismate synthase: EMB1144 (111006398), 111010180.

Castasterone biosynthesis, plants, campesterol => castasterone (module M00371, complete in this genome):
Step 1: Campesterol <=> 22alpha-Hydroxy-campesterol. Campesterol + Oxygen + [Reduced NADPH---hemoprotein reductase] <=> 22alpha-Hydroxy-campesterol + [Oxidized NADPH---hemoprotein reductase] + H2O (R07445, EC 1.14.14.178). Catalysed by steroid 22S-hydroxylase: DWF4 (111008332); steroid 22S-hydroxylase: CYP724A1 (111006083).
Step 2: 22alpha-Hydroxy-campesterol <=> (22S)-22-Hydroxycampest-4-en-3-one. 22alpha-Hydroxy-campesterol + [Reduced NADPH---hemoprotein reductase] + Oxygen <=> (22S)-22-Hydroxycampest-4-en-3-one + [Oxidized NADPH---hemoprotein reductase] + 2 H2O (R07446, EC 1.14.19.79). Catalysed by 3beta,22alpha-dihydroxysteroid 3-dehydrogenase: CPD (111023728).
Step 3: (22S)-22-Hydroxycampest-4-en-3-one <=> 22alpha-Hydroxy-5alpha-campestan-3-one. (22S)-22-Hydroxycampest-4-en-3-one + NADPH + H+ <=> 22alpha-Hydroxy-5alpha-campestan-3-one + NADP+ (R07447, EC 1.3.1.22). Catalysed by steroid 5-alpha-reductase: DET2 (111015065).
Step 4: 22alpha-Hydroxy-5alpha-campestan-3-one <=> 3-Dehydro-6-deoxoteasterone. 22alpha-Hydroxy-5alpha-campestan-3-one + [Reduced NADPH---hemoprotein reductase] + Oxygen <=> 3-Dehydro-6-deoxoteasterone + [Oxidized NADPH---hemoprotein reductase] + H2O (R07791, EC 1.14.14.147). Catalysed by 3-epi-6-deoxocathasterone 23-monooxygenase: ROT3 (111005423); 3-epi-6-deoxocathasterone 23-monooxygenase: 111016959.
Step 5: 3-Dehydro-6-deoxoteasterone <=> 6-Deoxotyphasterol. Reaction R07473. No gene is listed for this step.
Step 6: 6-Deoxotyphasterol <=> 6-Deoxocastasterone. 6-Deoxotyphasterol + NADPH + H+ + Oxygen <=> 6-Deoxocastasterone + NADP+ + H2O (R07474, EC 1.14.-.-). Catalysed by typhasterol/6-deoxotyphasterol 2alpha-hydroxylase: 111018796, 111020252.
Step 7: 6-Deoxocastasterone <=> 6alpha-Hydroxycastasterone. 6-Deoxocastasterone + Oxygen + [Reduced NADPH---hemoprotein reductase] <=> 6alpha-Hydroxycastasterone + H2O + [Oxidized NADPH---hemoprotein reductase] (R07450, EC 1.14.14.179). Catalysed by brassinosteroid 6-oxygenase: 111006661.
Step 8: 6alpha-Hydroxycastasterone <=> Castasterone. 6alpha-Hydroxycastasterone + Oxygen + [Reduced NADPH---hemoprotein reductase] <=> Castasterone + 2 H2O + [Oxidized NADPH---hemoprotein reductase] (R07451, EC 1.14.14.179). Catalysed by brassinosteroid 6-oxygenase: 111006661.

Tryptophan biosynthesis, chorismate => tryptophan (module M00023, complete in this genome):
Step 1: Chorismate <=> Anthranilate. Chorismate + Ammonia <=> Anthranilate + Pyruvate + H2O (R00985, EC 4.1.3.27). Catalysed by anthranilate synthase component I: 111006033, 111009328, ASA2 (111017096); anthranilate synthase component II: 111018329. Alternatively: Chorismate + L-Glutamine <=> Anthranilate + Pyruvate + L-Glutamate (R00986, EC 4.1.3.27). Catalysed by anthranilate synthase component I: 111006033, 111009328, ASA2; anthranilate synthase component II: 111018329.
Step 2: Anthranilate <=> N-(5-Phospho-D-ribosyl)anthranilate. N-(5-Phospho-D-ribosyl)anthranilate + Diphosphate <=> Anthranilate + 5-Phospho-alpha-D-ribose 1-diphosphate (R01073, EC 2.4.2.18). Catalysed by anthranilate phosphoribosyltransferase: TRP1 (111008747).
Step 3: N-(5-Phospho-D-ribosyl)anthranilate <=> 1-(2-Carboxyphenylamino)-1-deoxy-D-ribulose 5-phosphate (R03509, EC 5.3.1.24). Catalysed by phosphoribosylanthranilate isomerase: 111023723.
Step 4: 1-(2-Carboxyphenylamino)-1-deoxy-D-ribulose 5-phosphate <=> Indoleglycerol phosphate. 1-(2-Carboxyphenylamino)-1-deoxy-D-ribulose 5-phosphate <=> Indoleglycerol phosphate + CO2 + H2O (R03508, EC 4.1.1.48). Catalysed by indole-3-glycerol phosphate synthase: 111007959.
Step 5: Indoleglycerol phosphate <=> L-Tryptophan. L-Serine + Indoleglycerol phosphate <=> L-Tryptophan + D-Glyceraldehyde 3-phosphate + H2O (R02722, EC 4.2.1.20). Catalysed by tryptophan synthase alpha chain: 111015281, 111022950; tryptophan synthase beta chain: 111010430, 111010882; tryptophan synthase beta chain: TSBTYPE2 (111006607).

Ornithine biosynthesis, glutamate => ornithine (module M00028, complete in this genome):
Step 1: L-Glutamate <=> N-Acetyl-L-glutamate. Acetyl-CoA + L-Glutamate <=> CoA + N-Acetyl-L-glutamate (R00259, EC 2.3.1.1). Catalysed by glutamate N-acetyltransferase / amino-acid N-acetyltransferase: 111014991; amino-acid N-acetyltransferase: 111005562.
Step 2: N-Acetyl-L-glutamate <=> N-Acetyl-L-glutamate 5-phosphate. ATP + N-Acetyl-L-glutamate <=> ADP + N-Acetyl-L-glutamate 5-phosphate (R02649, EC 2.7.2.8). Catalysed by acetylglutamate kinase: NAGK (111004618).
Step 3: N-Acetyl-L-glutamate 5-phosphate <=> N-Acetyl-L-glutamate 5-semialdehyde. N-Acetyl-L-glutamate 5-semialdehyde + Orthophosphate + NADP+ <=> N-Acetyl-L-glutamate 5-phosphate + NADPH + H+ (R03443, EC 1.2.1.38). Catalysed by N-acetyl-gamma-glutamyl-phosphate reductase: 111017254.
Step 4: N-Acetyl-L-glutamate 5-semialdehyde <=> N-Acetylornithine. N-Acetylornithine + 2-Oxoglutarate <=> N-Acetyl-L-glutamate 5-semialdehyde + L-Glutamate (R02283, EC 2.6.1.11). Catalysed by acetylornithine aminotransferase: WIN1 (111019928).
Step 5: N-Acetylornithine <=> L-Ornithine. N-Acetylornithine + H2O <=> Acetate + L-Ornithine (R00669, EC 3.5.1.14, 3.5.1.16). Catalysed by acetylornithine deacetylase: 111022695, 111025871, 111025872; aminoacylase: AQI (111011275), 111011881. Alternatively: N-Acetylornithine + L-Glutamate <=> L-Ornithine + N-Acetyl-L-glutamate (R02282, EC 2.3.1.35). Catalysed by glutamate N-acetyltransferase / amino-acid N-acetyltransferase: 111014991.

Pyrimidine degradation, uracil => beta-alanine, thymine => 3-aminoisobutanoate (module M00046, complete in this genome):
Step 1: Uracil <=> 5,6-Dihydrouracil. 5,6-Dihydrouracil + NADP+ <=> Uracil + NADPH + H+ (R00978, EC 1.3.1.2). Catalysed by dihydropyrimidine dehydrogenase (NADP+): PYD1 (111009064).
Step 2: 5,6-Dihydrouracil <=> 3-Ureidopropionate. 5,6-Dihydrouracil + H2O <=> 3-Ureidopropionate (R02269, EC 3.5.2.2). Catalysed by dihydropyrimidinase: PYD2 (111020597).
Step 3: 3-Ureidopropionate <=> beta-Alanine. 3-Ureidopropionate + H2O <=> beta-Alanine + CO2 + Ammonia (R00905, EC 3.5.1.6). Catalysed by beta-ureidopropionase: BETA-UP (111008496).
Step 4: New starting compound: Thymine <=> (R)-5,6-Dihydrothymine. (R)-5,6-Dihydrothymine + NADP+ <=> Thymine + NADPH + H+ (R01415, EC 1.3.1.2). Catalysed by dihydropyrimidine dehydrogenase (NADP+): PYD1.
Step 5: (R)-5,6-Dihydrothymine <=> (R)-3-Ureidoisobutyrate. (R)-5,6-Dihydrothymine + H2O <=> (R)-3-Ureidoisobutyrate (R03055, EC 3.5.2.2). Catalysed by dihydropyrimidinase: PYD2.
Step 6: (R)-3-Ureidoisobutyrate <=> (R)-3-Amino-2-methylpropanoate. (R)-3-Ureidoisobutyrate + H2O <=> (R)-3-Amino-2-methylpropanoate + CO2 + Ammonia (R04666, EC 3.5.1.6). Catalysed by beta-ureidopropionase: BETA-UP.

C5 isoprenoid biosynthesis, mevalonate pathway (module M00095, complete in this genome):
Step 1: Acetyl-CoA <=> Acetoacetyl-CoA. Reaction R00238 (ACAT2, AACT1, 111009640, PKT4, 111025546), as in step 28 of module M00087.
Step 2: Acetoacetyl-CoA + Acetyl-CoA <=> (S)-3-Hydroxy-3-methylglutaryl-CoA. (S)-3-Hydroxy-3-methylglutaryl-CoA + CoA <=> Acetyl-CoA + H2O + Acetoacetyl-CoA (R01978, EC 2.3.3.10). Catalysed by hydroxymethylglutaryl-CoA synthase: HMGS (111020407).
Step 3: (S)-3-Hydroxy-3-methylglutaryl-CoA <=> (R)-Mevalonate. Reaction R02082. No gene is listed for this step.
Step 4: (R)-Mevalonate <=> (R)-5-Phosphomevalonate. ATP + (R)-Mevalonate <=> ADP + (R)-5-Phosphomevalonate (R02245, EC 2.7.1.36). Catalysed by mevalonate kinase: 111011387, MK (111018832).
Step 5: (R)-5-Phosphomevalonate <=> (R)-5-Diphosphomevalonate. ATP + (R)-5-Phosphomevalonate <=> ADP + (R)-5-Diphosphomevalonate (R03245, EC 2.7.4.2). Catalysed by phosphomevalonate kinase: 111014891, 111024139.
Step 6: (R)-5-Diphosphomevalonate <=> Isopentenyl diphosphate. ATP + (R)-5-Diphosphomevalonate <=> ADP + Orthophosphate + Isopentenyl diphosphate + CO2 (R01121, EC 4.1.1.33). Catalysed by diphosphomevalonate decarboxylase: 111018676.
Step 7: Isopentenyl diphosphate <=> Dimethylallyl diphosphate. Reaction R01123 (111018227, 111018284), as in step 8 of module M00096.

C4-dicarboxylic acid cycle, NAD - malic enzyme type (module M00171, complete in this genome):
Step 1: Phosphoenolpyruvate <=> Oxaloacetate. Orthophosphate + Oxaloacetate <=> H2O + Phosphoenolpyruvate + CO2 (R00345, EC 4.1.1.31). Catalysed by phosphoenolpyruvate carboxylase: 111016801, 111016802, PPC4 (111023897), PPC3 (111025911).
Step 2: Oxaloacetate <=> L-Aspartate. L-Aspartate + 2-Oxoglutarate <=> Oxaloacetate + L-Glutamate (R00355, EC 2.6.1.1). Catalysed by aspartate aminotransferase, chloroplastic: ASP5 (111004798); aspartate aminotransferase, cytoplasmic: ASP3 (111005162); aspartate aminotransferase, mitochondrial: 111013883, ASP1 (111016746).
Step 3: L-Aspartate <=> Oxaloacetate. Reaction R00355 (ASP5, ASP3, 111013883, ASP1), as in step 2 of module M00171.
Step 4: Oxaloacetate <=> (S)-Malate. (S)-Malate + NAD+ <=> Oxaloacetate + NADH + H+ (R00342, EC 1.1.1.37). Catalysed by malate dehydrogenase: C-NAD-MDH1 (111008799), 111014482; malate dehydrogenase: 111005763, MDH (111007243), 111012865.
Step 5: (S)-Malate <=> Pyruvate. (S)-Malate + NAD+ <=> Pyruvate + CO2 + NADH + H+ (R00214, EC 1.1.1.39). Catalysed by malate dehydrogenase (decarboxylating): NAD-ME1 (111016110), NAD-ME2 (111023088).
Step 6: Pyruvate <=> L-Alanine. L-Alanine + 2-Oxoglutarate <=> Pyruvate + L-Glutamate (R00258, EC 2.6.1.2). Catalysed by alanine transaminase: ALAAT2 (111019764), 111020322; glutamate--glyoxylate aminotransferase: 111004830, AOAT2.
Step 7: L-Alanine <=> Pyruvate. Reaction R00258 (ALAAT2, 111020322, 111004830, AOAT2), as in step 6 of module M00171.
Step 8: Pyruvate <=> Phosphoenolpyruvate. ATP + Pyruvate + Orthophosphate <=> AMP + Phosphoenolpyruvate + Diphosphate (R00206, EC 2.7.9.1). Catalysed by pyruvate, orthophosphate dikinase: PPDK (111009223).

Pyrimidine deoxyribonucleotide biosynthesis, UDP => dTTP (module M00938, complete in this genome):
Step 1: UDP <=> dUDP. Reaction R02018 (111005845, 111017235, 111006221, RNR2A), as in step 7 of module M00053.
Step 2: dUDP <=> dUTP. Reaction R02331 (111008082, NDPK2, NDPK1), as in step 8 of module M00053.
Step 3: dUTP <=> dUMP. dUTP + H2O <=> dUMP + Diphosphate (R02100, EC 3.6.1.23). Catalysed by dUTP diphosphatase: DUT1 (111014003).
Step 4: dUMP <=> dTMP. dUMP + 5,10-Methylenetetrahydrofolate <=> Dihydrofolate + dTMP (R02101, EC 2.1.1.45). Catalysed by dihydrofolate reductase / thymidylate synthase: 111015400.
Step 5: dTMP <=> dTDP. ATP + dTMP <=> ADP + dTDP (R02094, EC 2.7.4.9). Catalysed by dTMP kinase: 111019882, ZEU1 (111020933).
Step 6: dTDP <=> dTTP. ATP + dTDP <=> ADP + dTTP (R02093, EC 2.7.4.6). Catalysed by nucleoside-diphosphate kinase: 111008082, NDPK2, NDPK1.

Guanine ribonucleotide biosynthesis, IMP => GDP,GTP (module M00050, complete in this genome):
Step 1: IMP <=> Xanthosine 5'-phosphate. IMP + NAD+ + H2O <=> Xanthosine 5'-phosphate + NADH + H+ (R01130, EC 1.1.1.205). Catalysed by IMP dehydrogenase: 111016759.
Step 2: Xanthosine 5'-phosphate <=> GMP. ATP + Xanthosine 5'-phosphate + Ammonia <=> AMP + Diphosphate + GMP (R01230, EC 6.3.5.2). Catalysed by GMP synthase (glutamine-hydrolysing): 111026060. Alternatively: ATP + Xanthosine 5'-phosphate + L-Glutamine + H2O <=> AMP + Diphosphate + GMP + L-Glutamate (R01231, EC 6.3.5.2). Catalysed by GMP synthase (glutamine-hydrolysing): 111026060.
Step 3: GMP <=> GDP. ATP + GMP <=> ADP + GDP (R00332, EC 2.7.4.8). Catalysed by guanylate kinase: 111009480, 111019566.
Step 4: GDP <=> GTP. ATP + GDP <=> ADP + GTP (R00330, EC 2.7.4.6). Catalysed by nucleoside-diphosphate kinase: 111008082, NDPK2, NDPK1.

Pyrimidine ribonucleotide biosynthesis, UMP => UDP/UTP,CDP/CTP (module M00052, complete in this genome):
Step 1: UMP <=> UDP. ATP + UMP <=> ADP + UDP (R00158, EC 2.7.4.14, 2.7.4.22). Catalysed by uridylate kinase: 111005242; UMP-CMP kinase: 111011694, 111016119, 111022800.
Step 2: UDP <=> UTP. ATP + UDP <=> ADP + UTP (R00156, EC 2.7.4.6). Catalysed by nucleoside-diphosphate kinase: 111008082, NDPK2, NDPK1.
Step 3: UTP <=> CTP. ATP + UTP + Ammonia <=> ADP + Orthophosphate + CTP (R00571, EC 6.3.4.2). Catalysed by CTP synthase: 111015722, EMB2742 (111016740), 111018896. Alternatively: ATP + UTP + L-Glutamine + H2O <=> ADP + Orthophosphate + CTP + L-Glutamate (R00573, EC 6.3.4.2). Catalysed by CTP synthase: 111015722, EMB2742, 111018896.
Step 4: CTP <=> CDP. ATP + CDP <=> ADP + CTP (R00570, EC 2.7.4.6). Catalysed by nucleoside-diphosphate kinase: 111008082, NDPK2, NDPK1.

Flavanone biosynthesis, phenylalanine => naringenin (module M00137, complete in this genome):
Step 1: L-Phenylalanine <=> trans-Cinnamate. L-Phenylalanine <=> trans-Cinnamate + Ammonia (R00697, EC 4.3.1.24). Catalysed by phenylalanine ammonia-lyase: 111010268, 111011135, 111013592, 111013637, 111013639, 111013649, 111013660, 111013676, 111016602, 111021691, 111021692, 111021693, 111024306.
Step 2: trans-Cinnamate <=> 4-Coumarate. trans-Cinnamate + [Reduced NADPH---hemoprotein reductase] + Oxygen <=> 4-Coumarate + [Oxidized NADPH---hemoprotein reductase] + H2O (R02253, EC 1.14.14.91). Catalysed by trans-cinnamate 4-monooxygenase: C4H (111017984), 111018232, 111018233, 111024917.
Step 3: 4-Coumarate <=> p-Coumaroyl-CoA. ATP + 4-Coumarate + CoA <=> AMP + Diphosphate + p-Coumaroyl-CoA (R01616, EC 6.2.1.12). Catalysed by 4-coumarate--CoA ligase: 111007257, 111008964, 111008965, 111018921, ACOS5 (111019748), 111020482, 111020820, 111020903, 111024459.
Step 4: p-Coumaroyl-CoA <=> Naringenin chalcone. p-Coumaroyl-CoA + 3 Malonyl-CoA <=> Naringenin chalcone + 4 CoA + 3 CO2 (R01613, EC 2.3.1.74). Catalysed by chalcone synthase: 111009641.
Step 5: Naringenin chalcone <=> Naringenin. Naringenin <=> Naringenin chalcone (R02446, EC 5.5.1.6). Catalysed by chalcone isomerase: TT5 (111006117), CHIL (111015904).

Tyrosine degradation, tyrosine => homogentisate (module M00044, complete in this genome):
Step 1: L-Tyrosine <=> 3-(4-Hydroxyphenyl)pyruvate. L-Tyrosine + 2-Oxoglutarate <=> 3-(4-Hydroxyphenyl)pyruvate + L-Glutamate (R00734, EC 2.6.1.1, 2.6.1.5, 2.6.1.9). Catalysed by aspartate aminotransferase, chloroplastic: ASP5; tyrosine aminotransferase: TAT7, 111017967, 111017981; histidinol-phosphate aminotransferase: HISN6B; aspartate aminotransferase, cytoplasmic: ASP3; aspartate aminotransferase, mitochondrial: 111013883, ASP1; bifunctional aspartate aminotransferase and glutamate/aspartate-prephenate aminotransferase: AAT (111008458).
Step 2: 3-(4-Hydroxyphenyl)pyruvate <=> Homogentisate. 3-(4-Hydroxyphenyl)pyruvate + Oxygen <=> Homogentisate + CO2 (R02521, EC 1.13.11.27). Catalysed by 4-hydroxyphenylpyruvate dioxygenase: PDS1 (111005813).
Step 3: Homogentisate <=> 4-Maleylacetoacetate. Homogentisate + Oxygen <=> 4-Maleylacetoacetate (R02519, EC 1.13.11.5). Catalysed by homogentisate 1,2-dioxygenase: HGO (111012880).
Step 4: 4-Maleylacetoacetate <=> 4-Fumarylacetoacetate (R03181, EC 5.2.1.2). Catalysed by maleylacetoacetate isomerase: 111016056, 111017437, 111017500.
Step 5: 4-Fumarylacetoacetate <=> Acetoacetate + Fumarate. Acetoacetate + Fumarate <=> 4-Fumarylacetoacetate + H2O (R01364, EC 3.7.1.2). Catalysed by fumarylacetoacetase: 111005742.

NAD biosynthesis, aspartate => quinolinate => NAD (module M00115, complete in this genome):
Step 1: L-Aspartate <=> Iminoaspartate. L-Aspartate + Oxygen <=> Iminoaspartate + Hydrogen peroxide (R00481, EC 1.4.3.16). Catalysed by L-aspartate oxidase: AO (111006384).
Step 2: Iminoaspartate <=> Quinolinate. Quinolinate + 2 H2O + Orthophosphate <=> Iminoaspartate + Glycerone phosphate (R04292, EC 2.5.1.72). Catalysed by quinolinate synthase: QS (111008585).
Step 3: Quinolinate <=> Nicotinate D-ribonucleotide. Nicotinate D-ribonucleotide + Diphosphate + CO2 <=> Quinolinate + 5-Phospho-alpha-D-ribose 1-diphosphate (R03348, EC 2.4.2.19). Catalysed by nicotinate-nucleotide pyrophosphorylase (carboxylating): QPT (111022503).
Step 4: Nicotinate D-ribonucleotide <=> Deamino-NAD+. ATP + Nicotinate D-ribonucleotide <=> Diphosphate + Deamino-NAD+ (R03005, EC 2.7.7.1, 2.7.7.18). Catalysed by nicotinamide mononucleotide adenylyltransferase: NMNAT (111013872).
Step 5: Deamino-NAD+ <=> NAD+. ATP + Deamino-NAD+ + L-Glutamine + H2O <=> AMP + Diphosphate + NAD+ + L-Glutamate (R00257, EC 6.3.5.1). Catalysed by NAD+ synthase (glutamine-hydrolysing): 111015310.

Biotin biosynthesis, pimeloyl-ACP/CoA => biotin (module M00123, complete in this genome):
Step 1: Pimeloyl-[acyl-carrier protein] <=> 8-Amino-7-oxononanoate. Pimeloyl-[acyl-carrier protein] + L-Alanine <=> 8-Amino-7-oxononanoate + Acyl-carrier protein + CO2 (R10124, EC 2.3.1.47). Catalysed by 8-amino-7-oxononanoate synthase: BIOF (111024219).
Step 2: New starting compound: Pimeloyl-CoA <=> 8-Amino-7-oxononanoate. Pimeloyl-CoA + L-Alanine <=> 8-Amino-7-oxononanoate + CoA + CO2 (R03210, EC 2.3.1.47). Catalysed by 8-amino-7-oxononanoate synthase: BIOF.
Step 3: 8-Amino-7-oxononanoate <=> 7,8-Diaminononanoate. S-Adenosyl-L-methionine + 8-Amino-7-oxononanoate <=> S-Adenosyl-4-methylthio-2-oxobutanoate + 7,8-Diaminononanoate (R03231, EC 2.6.1.62). Catalysed by bifunctional dethiobiotin synthetase / spermidine---8-amino-7-oxononanoate transaminase: BIO1 (111007086).
Step 4: 7,8-Diaminononanoate <=> Dethiobiotin. ATP + 7,8-Diaminononanoate + CO2 <=> ADP + Orthophosphate + Dethiobiotin (R03182, EC 6.3.3.3). Catalysed by bifunctional dethiobiotin synthetase / spermidine---8-amino-7-oxononanoate transaminase: BIO1.
Step 5: Dethiobiotin <=> Biotin. Dethiobiotin + Sulfur donor + 2 S-Adenosyl-L-methionine + 2 e- + 2 H+ <=> Biotin + 2 L-Methionine + 2 5'-Deoxyadenosine (R01078, EC 2.8.1.6). Catalysed by biotin synthase: BIO2 (111018547).

Sphingosine biosynthesis (module M00099, complete in this genome):
Step 1: Palmitoyl-CoA <=> 3-Dehydrosphinganine. Palmitoyl-CoA + L-Serine <=> 3-Dehydrosphinganine + CoA + CO2 (R01281, EC 2.3.1.50). Catalysed by serine palmitoyltransferase: LCB1 (111004824), 111007099.
Step 2: 3-Dehydrosphinganine <=> Sphinganine. Sphinganine + NADP+ <=> 3-Dehydrosphinganine + NADPH + H+ (R02978, EC 1.1.1.102). Catalysed by 3-dehydrosphinganine reductase: 111009463.
Step 3: Sphinganine <=> Dihydroceramide. Acyl-CoA + Sphinganine <=> CoA + Dihydroceramide (R06517, EC 2.3.1.291, 2.3.1.297). Catalysed by very-long-chain ceramide synthase: 111015635; ceramide synthase: LOH2 (111008054).
Step 4: Dihydroceramide <=> N-Acylsphingosine. Dihydroceramide + 2 Ferrocytochrome b5 + Oxygen + 2 H+ <=> N-Acylsphingosine + 2 Ferricytochrome b5 + 2 H2O (R06519, EC 1.14.19.17). Catalysed by sphingolipid 4-desaturase/C4-monooxygenase: 111010944.
Step 5: N-Acylsphingosine <=> Sphingosine. N-Acylsphingosine + H2O <=> Fatty acid + Sphingosine (R01494, EC 3.5.1.23). Catalysed by neutral ceramidase: 111017041, 111018960, 111020356.

N-glycan precursor trimming (module M00073, complete in this genome):
Step 1: (Glc)3 (GlcNAc)2 (Man)9 (Asn)1 <=> (Glc)2 (GlcNAc)2 (Man)9 (Asn)1. H2O + G00009 <=> beta-D-Glucose + G00171 (R05979, EC 3.2.1.106). Catalysed by mannosyl-oligosaccharide glucosidase: GCS1 (111019700).
Step 2: (Glc)2 (GlcNAc)2 (Man)9 (Asn)1 <=> (Glc)1 (GlcNAc)2 (Man)9 (Asn)1. H2O + G00171 <=> D-Glucose + G00010 (R05980, EC 3.2.1.207). Catalysed by mannosyl-oligosaccharide alpha-1,3-glucosidase: RSW3 (111024385).
Step 3: (Glc)1 (GlcNAc)2 (Man)9 (Asn)1 <=> (GlcNAc)2 (Man)9 (Asn)1. H2O + G00010 <=> D-Glucose + G00011 (R05981, EC 3.2.1.207). Catalysed by mannosyl-oligosaccharide alpha-1,3-glucosidase: RSW3.
Step 4: (GlcNAc)2 (Man)9 (Asn)1 <=> (GlcNAc)2 (Man)8 (Asn)1. H2O + G00011 <=> D-Mannose + G10694 (R06722, EC 3.2.1.209). Catalysed by endoplasmic reticulum Man9GlcNAc2 1,2-alpha-mannosidase: MNS3 (111015717).
Step 5: (GlcNAc)2 (Man)8 (Asn)1 <=> (GlcNAc)2 (Man)5 (Asn)1. G10694 + 3 H2O <=> G00012 + 3 D-Mannose (R12479, EC 3.2.1.113). Catalysed by mannosyl-oligosaccharide alpha-1,2-mannosidase: 111016949, MNS1 (111017513).

Glycogen biosynthesis, glucose-1P => glycogen/starch (module M00854, complete in this genome):
Step 1: D-Glucose 1-phosphate <=> UDP-glucose. UTP + D-Glucose 1-phosphate <=> Diphosphate + UDP-glucose (R00289, EC 2.7.7.64, 2.7.7.9). Catalysed by UTP--glucose-1-phosphate uridylyltransferase: UGP2 (111013245), RPS2 (111025595); UDP-sugar pyrophosphorylase: USP (111011819); UTP---glucose-1-phosphate uridylyltransferase: UGP3 (111006203).
Step 2: UDP-glucose <=> Amylose. UDP-glucose + Amylose <=> UDP + Amylose (R00292, EC 2.4.1.242). Catalysed by granule-bound starch synthase: GBSS1 (111026058).
Step 3: From the substrate of step 1: D-Glucose 1-phosphate <=> ADP-glucose. ATP + D-Glucose 1-phosphate <=> Diphosphate + ADP-glucose (R00948, EC 2.7.7.27). Catalysed by glucose-1-phosphate adenylyltransferase: 111005044, ADG1 (111007616), APL1 (111009282), 111009522, 111015527.
Step 4: ADP-glucose <=> Amylose. ADP-glucose + Amylose <=> ADP + Amylose (R02421, EC 2.4.1.21, 2.4.1.242). Catalysed by starch synthase: 111005584, SS3 (111010946), SS4 (111012356), SS2 (111023621); granule-bound starch synthase: GBSS1.
Step 5: Amylose <=> Starch (R02110, EC 2.4.1.18). Catalysed by 1,4-alpha-glucan branching enzyme: EMB2729 (111010409), 111014301, 111020717.

Molybdenum cofactor biosynthesis, GTP => molybdenum cofactor (module M00880, complete in this genome):
Step 1: GTP <=> (8S)-3',8-Cyclo-7,8-dihydroguanosine 5'-triphosphate. GTP + S-Adenosyl-L-methionine + Reduced acceptor <=> (8S)-3',8-Cyclo-7,8-dihydroguanosine 5'-triphosphate + 5'-Deoxyadenosine + L-Methionine + Acceptor (R09394, EC 4.1.99.22). Catalysed by GTP 3',8-cyclase: CNX2 (111016182).
Step 2: (8S)-3',8-Cyclo-7,8-dihydroguanosine 5'-triphosphate <=> Precursor Z. (8S)-3',8-Cyclo-7,8-dihydroguanosine 5'-triphosphate + H2O <=> Precursor Z + Diphosphate (R11372, EC 4.6.1.17). Catalysed by cyclic pyranopterin monophosphate synthase: CNX3 (111024408).
Step 3: Precursor Z <=> Molybdopterin. Precursor Z + 2 Thiocarboxy-[sulfur-carrier protein] <=> Molybdopterin + 2 Sulfur-carrier protein (R09395, EC 2.8.1.12). Catalysed by molybdopterin synthase catalytic subunit: 111020596.
Step 4: Molybdopterin <=> Adenylated molybdopterin. ATP + Molybdopterin <=> Diphosphate + Adenylated molybdopterin (R09726, EC 2.7.7.75). Catalysed by gephyrin: B73 (111016487).
Step 5: Adenylated molybdopterin <=> Molybdoenzyme molybdenum cofactor. Adenylated molybdopterin + Molybdate <=> Molybdoenzyme molybdenum cofactor + AMP + H2O (R09735, EC 2.10.1.1). Catalysed by gephyrin: B73.

Adenine ribonucleotide biosynthesis, IMP => ADP,ATP (module M00049, complete in this genome):
Step 1: IMP <=> N6-(1,2-Dicarboxyethyl)-AMP. GTP + IMP + L-Aspartate <=> GDP + Orthophosphate + N6-(1,2-Dicarboxyethyl)-AMP (R01135, EC 6.3.4.4). Catalysed by adenylosuccinate synthase: 111019542, 111019553.
Step 2: N6-(1,2-Dicarboxyethyl)-AMP <=> AMP. N6-(1,2-Dicarboxyethyl)-AMP <=> Fumarate + AMP (R01083, EC 4.3.2.2). Catalysed by adenylosuccinate lyase: 111023738.
Step 3: AMP <=> ADP. ATP + AMP <=> 2 ADP (R00127, EC 2.7.4.3). Catalysed by adenylate kinase: AMK2 (111006082), ADK1 (111007195), 111008637, 111009068, 111010199, 111013160, ADK (111013727), 111021476; adenylate kinase: AAK6 (111011355).
Step 4: ADP <=> ATP. ATP + NDP <=> ADP + Nucleoside triphosphate (R00331, EC 2.7.4.6). Catalysed by nucleoside-diphosphate kinase: 111008082, NDPK2, NDPK1.

Abscisic acid biosynthesis, plants, 9'-cis-neoxanthin/9-cis-violaxanthin => abscisic acid (module M00372, complete in this genome):
Step 1: 9'-cis-Neoxanthin <=> Xanthoxin. 9'-cis-Neoxanthin + Oxygen <=> Xanthoxin + C25-Allenic-apo-aldehyde (R06952, EC 1.13.11.51). Catalysed by 9-cis-epoxycarotenoid dioxygenase: NCED3 (111012881).
Step 2: New starting compound: 9-cis-Violaxanthin <=> Xanthoxin. 9-cis-Violaxanthin + Oxygen <=> Xanthoxin + C25-Epoxy-apo-aldehyde (R06953, EC 1.13.11.51). Catalysed by 9-cis-epoxycarotenoid dioxygenase: NCED3.
Step 3: Xanthoxin <=> Abscisic aldehyde. Xanthoxin + NAD+ <=> Abscisic aldehyde + NADH + H+ (R06954, EC 1.1.1.288). Catalysed by xanthoxin dehydrogenase: ABA2 (111024504).
